One subsystem of Brevundimonas-naejangsanensis (paromita98/RECONSTRUCTION-OF-GENOME-SCALE-METABOLIC-MODEL), a genome-scale metabolic model of Brevundimonas naejangsanensis: 5 reactions and 1 gene.

1. Iodide:hydrogen-peroxide oxidoreductase, EC 1.11.1.8
   2 H+ + H2O2 + 2 I- ⇌ 2 H2O + I2  (cytosol)
   Genes: NZ_CP032707_1_2351855_2347509
   KEGG R02810; MetaNetX MNXR107741

2. Iodide:hydrogen-peroxide oxidoreductase, EC 1.11.1.8
   H+ + 3-Iodo-L-tyrosine + HI ⇌ L-Tyrosine + I2  (cytosol)
   Genes: NZ_CP032707_1_2351855_2347509
   KEGG R03539; MetaNetX MNXR108236

3. Iodide:hydrogen-peroxide oxidoreductase, EC 1.11.1.8
   H+ + L-Diiodotyrosine + HI ⇌ I2 + 3-Iodo-L-tyrosine  (cytosol)
   Genes: NZ_CP032707_1_2351855_2347509
   KEGG R03973; MetaNetX MNXR108561

4. Iodide:hydrogen-peroxide oxidoreductase, EC 1.11.1.8
   H2O2 + L-Diiodotyrosine + 3-Iodo-L-tyrosine → 2 H2O + Dehydroalanine + T3  (cytosol)
   Genes: NZ_CP032707_1_2351855_2347509
   KEGG R03953; MetaNetX MNXR108551

5. Iodide:hydrogen-peroxide oxidoreductase, EC 1.11.1.8
   H2O2 + 2 L-Diiodotyrosine → 2 H2O + Dehydroalanine + T4  (cytosol)
   Genes: NZ_CP032707_1_2351855_2347509
   KEGG R03208; MetaNetX MNXR108021

Subsystem: thyroid hormone biosynthesis